# Cardiolipin Biosynthesis CL(a-13:0/i-20:0/i-18:0/i-21:0)[rac] (PW498950)

Organism: Homo sapiens
Category: Metabolic

## Summary
Cardiolipin (CL) is an important component of the inner mitochondrial membrane where it constitutes about 20% of the total lipid composition. It is essential for the optimal function of numerous enzymes that are involved in mitochondrial energy metabolism (Wikipedia). Cardiolipin biosynthesis occurs mainly in the mitochondria, but there also exists an alternative synthesis route for CDP-diacylglycerol that takes place in the endoplasmic reticulum. This second route may supplement this pathway. All membrane-localized enzymes are coloured dark green in the image. First, dihydroxyacetone phosphate (or glycerone phosphate) from glycolysis is used by the cytosolic enzyme glycerol-3-phosphate dehydrogenase [NAD(+)] to synthesize sn-glycerol 3-phosphate. Second, the mitochondrial outer membrane enzyme glycerol-3-phosphate acyltransferase esterifies an acyl-group to the sn-1 position of sn-glycerol 3-phosphate to form 1-acyl-sn-glycerol 3-phosphate (lysophosphatidic acid or LPA). Third, the enzyme 1-acyl-sn-glycerol-3-phosphate acyltransferase converts LPA into phosphatidic acid (PA or 1,2-diacyl-sn-glycerol 3-phosphate) by esterifying an acyl-group to the sn-2 position of the glycerol backbone. PA is then transferred to the inner mitochondrial membrane to continue cardiolipin synthesis. Fourth, magnesium-dependent phosphatidate cytidylyltransferase catalyzes the conversion of PA into CDP-diacylglycerol. Fifth, CDP-diacylglycerol--glycerol-3-phosphate 3-phosphatidyltransferase synthesizes phosphatidylglycerophosphate (PGP). Sixth, phosphatidylglycerophosphatase and protein-tyrosine phosphatase dephosphorylates PGP to form phosphatidylglycerol (PG). Last, cardiolipin synthase catalyzes the synthesis of cardiolipin by transferring a phosphatidyl group from a second CDP-diacylglycerol to PG. It requires a divalent metal cation cofactor.

## Proteins
Glycerol-3-phosphate dehydrogenase [NAD(+)], cytoplasmic (GPD1, P21695); 1-Acyl-sn-glycerol-3-phosphate acyltransferase epsilon (AGPAT5, Q9NUQ2); Phosphatidate cytidylyltransferase 2 (CDS2, O95674); CDP-diacylglycerol--glycerol-3-phosphate 3-phosphatidyltransferase, mitochondrial (PGS1, Q32NB8); Phosphatidylglycerophosphatase and protein-tyrosine phosphatase 1 (PTPMT1, Q8WUK0); Cardiolipin synthase (CRLS1, Q9UJA2); Glycerol-3-phosphate acyltransferase

## Genes in the diagram
GPAM

## Metabolites
Anteisotridecanoyl-CoA; CDP-DG(a-13:0/i-20:0); CDP-DG(i-18:0/i-21:0); Coenzyme A; Cytidine monophosphate; Cytidine triphosphate; Dihydroxyacetone phosphate; Glycerol 3-phosphate; Hydrogen Ion; Isoeicosanoyl-CoA; LysoPA(a-13:0/0:0); NAD; NADH; PA(a-13:0/i-20:0); PG(16:0/16:0); PGP(a-13:0/i-20:0); Phosphate; Pyrophosphate; Water

## Reactions among these elements
1. Dihydroxyacetone phosphate + NADH => Glycerol 3-phosphate + NAD; catalyst: Glycerol-3-phosphate dehydrogenase [NAD(+)], cytoplasmic (GPD1)
2. Anteisotridecanoyl-CoA + Glycerol 3-phosphate => Coenzyme A + LysoPA(a-13:0/0:0); catalyst: Glycerol-3-phosphate acyltransferase (GPAM)
3. LysoPA(a-13:0/0:0) + Isoeicosanoyl-CoA => PA(a-13:0/i-20:0) + Coenzyme A; catalyst: 1-Acyl-sn-glycerol-3-phosphate acyltransferase epsilon (AGPAT5)
4. Cytidine triphosphate + PA(a-13:0/i-20:0) => Pyrophosphate + CDP-DG(a-13:0/i-20:0); catalyst: Phosphatidate cytidylyltransferase 2 (CDS2)
5. CDP-DG(a-13:0/i-20:0) + Glycerol 3-phosphate => PGP(a-13:0/i-20:0) + Cytidine monophosphate; catalyst: CDP-diacylglycerol--glycerol-3-phosphate 3-phosphatidyltransferase, mitochondrial (PGS1)

## References
PMID 16678169, PMID 21173190, PMID 16460752